One subsystem of AGORA2 Pseudomonas aeruginosa SJTD 1, a genome-scale metabolic model of Pseudomonas aeruginosa SJTD 1, version 2.01: 26 reactions and 32 genes.
Reactions are grouped by the subsystem they have in other AGORA2 strains.

1. succinate dehyrdogenase, EC 1.3.99.1
   FADH2 + Ubiquinone-8 ⇌ FAD + Ubiquinol-8  (cytoplasm)
   Genes: (A214_RS16110 and (A214_RS16105 or WP_003087407.1)) or A214_RS16095 or A214_RS16100

2. 3-Carboxy-1-hydroxypropyl-ThPP:lipoamide, EC 1.2.4.2
   3-Carboxy-1-hydroxypropyl-ThPP + lipoamide ⇌ S-Succinyldihydrolipoamide + Thiamine diphosphate  (cytoplasm)
   Genes: 1193501.3.3705_11.peg or 1193501.3.3706_12.peg or 1193501.3.3707_13.peg

3. 2-oxoglutarate dehydrogenase, EC 1.2.4.2
   2-Oxoglutarate + H+ + Thiamine diphosphate → 3-Carboxy-1-hydroxypropyl-ThPP + CO2  (cytoplasm)
   Genes: 1193501.3.3705_11.peg or 1193501.3.3706_12.peg or 1193501.3.3707_13.peg

4. aconitase (half-reaction A, Citrate hydro-lyase), EC 4.2.1.3
   Citrate ⇌ cis-Aconitate + H2O  (cytoplasm)
   Genes: A214_RS17150 or ((WP_017148909.1 or A214_RS15995) and (A214_RS15995 or A214_RS17150))

5. aconitase (half-reaction B, Isocitrate hydro-lyase), EC 4.2.1.3
   cis-Aconitate + H2O ⇌ Isocitrate  (cytoplasm)
   Genes: A214_RS17150 or ((A214_RS15995 or WP_017148909.1) and (A214_RS17150 or A214_RS15995))

6. Isocitrate Dehydrogenase (NADP), EC 1.1.1.42
   Isocitrate + NADP+ → 2-Oxoglutarate + CO2 + NADPH  (cytoplasm)
   Genes: 1193501.3.4787_7.peg or 1193501.3.4788_10.peg or 1193501.3.4788_10.peg

7. Isocitrate lyase, EC 4.1.3.1
   Isocitrate → glyoxylate + Succinate  (cytoplasm)
   Genes: 1193501.3.4798_41.peg

8. succinate dehydrogenase
   FAD + Succinate → FADH2 + Fumarate  (cytoplasm)

9. fumarate reductase, EC 1.3.99.1
   Fumarate + Menaquinol 8 → Menaquinone 8 + Succinate  (cytoplasm)
   Genes: 1193501.3.3704_23.peg

10. Malate dehydrogenase (menaquinone 8 as acceptor), EC 1.1.5.4
   L-malate + Menaquinone 8 → Menaquinol 8 + Oxaloacetate  (cytoplasm)
   Genes: 1193501.3.1430_40.peg or 1193501.3.5634_40.peg

11. citrate synthase, EC 2.3.3.1, 2.3.3.16, 2.3.3.3
   Acetyl-CoA + H2O + Oxaloacetate → Citrate + CoA + H+  (cytoplasm)

12. Citrate Lyase, EC 4.1.3.6
   Citrate → Acetate + Oxaloacetate  (cytoplasm)

13. Malate Dehydrogenase, EC 1.1.1.299, 1.1.1.37
   L-malate + NAD+ ⇌ H+ + NADH + Oxaloacetate  (cytoplasm)

14. ITP oxaloacetate carboxy lyase adding ITP phosphoenolpyruvate forming, irreversible
   ITP(3-) + Oxaloacetate → CO2 + IDP(3-) + Phosphoenolpyruvate  (cytoplasm)
   Genes: A214_RS06070 or WP_017148677.1

15. phosphoenolpyruvate carboxykinase, EC 4.1.1.49
   ATP + Oxaloacetate ⇌ ADP + CO2 + Phosphoenolpyruvate  (cytoplasm)

16. Oxaloacetate synthase, reversible, EC 2.3.3.1, 2.3.3.3, 4.1.3.7
   Citrate + CoA + H+ ⇌ Acetyl-CoA + H2O + Oxaloacetate  (cytoplasm)
   Genes: 1193501.3.3700.peg

17. succinate dehydrogenase (irreversible) (menaquinone8)
   Menaquinone 8 + Succinate → Fumarate + Menaquinol 8  (cytoplasm)
   Genes: 1193501.3.3701_29.peg or 1193501.3.3702_33.peg

18. fumarate reductase, EC 1.3.99.1
   2-Demethylmenaquinol 8 + Fumarate → 2-Demethylmenaquinone 8 + Succinate  (cytoplasm)
   Genes: 1193501.3.3704_23.peg

19. succinate dehydrogenase (irreversible), EC 1.3.5.2
   Ubiquinone-8 + Succinate → Fumarate + Ubiquinol-8  (cytoplasm)
   Genes: 1193501.3.3701_29.peg or 1193501.3.3702_33.peg

20. fumarate reductase, EC 1.3.99.1
   Fumarate + Ubiquinol-8 → Ubiquinone-8 + Succinate  (cytoplasm)

21. succinyl-CoA synthetase (ADP-forming), EC 6.2.1.5
   ATP + CoA + Succinate ⇌ ADP + phosphate + Succinyl-CoA  (cytoplasm)
   Genes: 1193501.3.3708_21.peg or 1193501.3.3709_20.peg

22. succinyl-CoA:enzyme N6-(dihydrolipoyl)lysine S-succinyltransferase, irreversible
   dihydrolipoamide + Succinyl-CoA → S-Succinyldihydrolipoamide + CoA  (cytoplasm)
   Genes: 1193501.3.3705_11.peg or 1193501.3.3706_12.peg or 1193501.3.3707_13.peg

23. Fumarase, EC 4.2.1.2
   Fumarate + H2O ⇌ L-malate  (cytoplasm)
   Genes: 1193501.3.1051_36.peg or 1193501.3.2865_36.peg or 1193501.3.911_34.peg

24. (S)-Malate:FAD oxidoreductase, irreversible
   FAD + L-malate → FADH2 + Oxaloacetate  (cytoplasm)
   Genes: A214_RS25865 or WP_017149252.1 or A214_RS09675

25. Malate dehydrogenase (ubiquinone 8 as acceptor), EC 1.1.5.4
   L-malate + Ubiquinone-8 → Oxaloacetate + Ubiquinol-8  (cytoplasm)
   Genes: 1193501.3.1430_40.peg or 1193501.3.5634_40.peg

26. malic enzyme (NAD), EC 1.1.1.38
   L-malate + NAD+ → CO2 + NADH + Pyruvate  (cytoplasm)
   Genes: A214_RS25960 or WP_003103761.1

Genes: 1193501.3.3705_11.peg, 1193501.3.3706_12.peg, 1193501.3.3707_13.peg, A214_RS17150, WP_017148909.1, A214_RS15995, 1193501.3.3704_23.peg, 1193501.3.1051_36.peg, 1193501.3.2865_36.peg, 1193501.3.911_34.peg, 1193501.3.4787_7.peg, 1193501.3.4788_10.peg, 1193501.3.4798_41.peg, A214_RS25865, WP_017149252.1, A214_RS09675, 1193501.3.1430_40.peg, 1193501.3.5634_40.peg, A214_RS25960, WP_003103761.1, A214_RS06070, WP_017148677.1, 1193501.3.3700.peg, A214_RS16110, A214_RS16105, WP_003087407.1, A214_RS16095, A214_RS16100, 1193501.3.3701_29.peg, 1193501.3.3702_33.peg, 1193501.3.3708_21.peg, 1193501.3.3709_20.peg

Subsystem: Citric acid cycle